Generated by homology with MetaCyc database (JunGeng/Microbiota-D3): chorismate biosynthesis from 3-dehydroquinate
Organism: Streptococcus sp. oral taxon 071 str. 73H25AP
4 reactions and 4 genes.

1. 3-dehydroquinate dehydratase (3-DEHYDROQUINATE-DEHYDRATASE-RXN), EC 4.2.1.10
   3-dehydroquinate <=> 3-dehydroshikimate + H2O  (system)
   Genes: WP_000767780.1

2. shikimate dehydrogenase (RXN-7968), EC 1.1.1.282
   NAD(P)+ + shikimate => 3-dehydroshikimate + NADH-P-OR-NOP + H+  (system)
   Genes: WP_000762492.1

3. 5-enolpyruvoylshikimate-3-phosphate synthase;3-phosphoshikimate 1-carboxyvinyltransferase (2.5.1.19-RXN), EC 2.5.1.19
   phosphoenolpyruvate + shikimate 3-phosphate <=> 5-enolpyruvoyl-shikimate 3-phosphate + phosphate  (system)
   Genes: WP_000769897.1

4. chorismate synthase (CHORISMATE-SYNTHASE-RXN), EC 4.2.3.5
   5-enolpyruvoyl-shikimate 3-phosphate => chorismate + phosphate  (system)
   Genes: WP_001269889.1

Genes: WP_001269889.1, WP_000767780.1, WP_000762492.1, WP_000769897.1